Membrane Lipid Metabolism in an organism or community that the file does not name
Subsystem of SRR9222043.asm1 (Gibbons-Lab/2021_microbiome_course_data), a genome-scale metabolic model of an organism or community that the file does not name. It holds 5 reactions and 8 genes.
The model file names no subsystems; reactions are grouped by the subsystem or pathway that their identifiers have in BiGG, VMH, KEGG or MetaCyc, so a group may be only a fragment of its pathway.

reaction | equation | compartment | EC | gene rule | PMID
Acetyl-CoA C-acyltransferase (hexanoyl-CoA) (r) | Acetyl-CoA + Hexanoyl-CoA (n-C6:0CoA) ⇌ 3-Oxooctanoyl-CoA + Coenzyme A | cytosol | 2.3.1.9 | - | -
Acetyl-CoA carboxylase | Acetyl-CoA + ATP + Bicarbonate → ADP + H+ + Malonyl CoA + Phosphate | cytosol | 6.4.1.2 | k141_118_10 or k141_118_11 or k141_118_12 or k141_128_37 or k141_128_39 or (k141_118_10 and k141_118_11) or (k141_118_10 and k141_118_12) or (k141_128_37 and k141_128_39) or (k141_118_10 and k141_118_11 and k141_118_12) or (k141_118_10 and k141_118_11 and k141_118_12 and k141_118_8) or (k141_118_10 and k141_118_11 and k141_118_12 and k141_128_39) or (k141_118_10 and k141_118_11 and k141_118_12 and k141_118_8 and k141_128_37) or (k141_118_10 and k141_118_11 and k141_118_12 and k141_118_8 and k141_128_39) | -
Malonyl-CoA-ACP transacylase | Acyl carrier protein + Malonyl CoA ⇌ Coenzyme A + Malonyl-[acyl-carrier protein] | cytosol | 2.3.1.-, 2.3.1.0, 2.3.1.39, 2.3.1.85, 2.3.1.86 | k141_116_40 or (k141_116_40 and k141_118_5) | -
Acyl-CoA dehydrogenase (tetradecanoyl-CoA) | Flavin adenine dinucleotide oxidized + Tetradecanoyl-CoA (n-C14:0CoA) ⇌ Flavin adenine dinucleotide reduced + Trans-Tetradec-2-enoyl-CoA | cytosol | 1.3.3.6, 1.3.8.7, 1.3.8.8, 1.3.8.9, 1.3.99.-, 1.3.99.3 | - | -
3-cis-2-trans-enoyl-CoA isomerase | Tetradecenoyl-CoA (n-C14:1CoA) ⇌ Trans-Tetradec-2-enoyl-CoA | cytosol | 5.3.3.8 | - | -

Genes: k141_118_10, k141_118_11, k141_118_12, k141_128_37, k141_128_39, k141_118_8, k141_116_40, k141_118_5